645462.3 (emmamglass/PATHGENN): Pentose and glucuronate interconversions
Organism: Clostridioides difficile CD196
8 reactions and 17 genes.
The model file names no subsystems; reactions are grouped by the subsystem or pathway that their identifiers have in BiGG, VMH, KEGG or MetaCyc, so a group may be only a fragment of its pathway.
Gene identifiers with a prefix, such as cdc:CD196_2134, appear to be sequence matches in KEGG and can belong to other species.

reaction | equation | compartment | EC | gene rule | PMID
rxn37675_c: 2,3-cis-polyol(DPN) dehydrogenase (C3-5) | Xylitol + NAD ⇌ D-Lyxulose + NADH + H+ | cytosol | 1.1.1.9 | cdc:CD196_2134 or cdc:CD196_2166 or cdc:CD196_0447 or cdc:CD196_2167 | -
rxn38835_c: D-xylose aldose-ketose-isomerase | alpha-D-Xylose ⇌ D-Lyxulose | cytosol | 5.3.1.5 | cdc:CD196_2851 | -
rxn32122_c: Xylulokinase | ATP + D-Lyxulose ⇌ ADP + H+ + D-Xylulose5-phosphate | cytosol | 2.7.1.17 | cdc:CD196_2852 | -
rxn04082_c: L-ribulose-5-phosphate 4-epimerase | L-ribulose-5-phosphate ⇌ D-Xylulose5-phosphate | cytosol | 5.1.3.4 | cdc:CD196_2133 or cdc:CD196_0046 | -
rxn01122_c: D-Altronate Hydro-Lyase (2-Dehydro-3-Deoxy-D-Gluconate-Forming) | D-Altronate → 2-keto-3-deoxygluconate + H2O | cytosol | 4.2.1.7 | cdf:CD630_30020 or cdc:CD196_2721 or cdc:CD196_2792 or cdf:CD630_28710 | -
rxn38117_c: GALU | UTP + Glucose-1-phosphate ⇌ PPi + UDP-glucose | cytosol | 2.7.7.9 | cdf:CD630_34880 or cdf:CD630_27150 | -
rxn00196_c: 2,5-dioxopentanoate:NADP+ 5-oxidoreductase | 2,5-Dioxopentanoate + H2O + NADP ⇌ NADPH + 2-Oxoglutarate + 2 H+ | cytosol | 1.2.1.26, 1.2.1.3 | cdc:CD196_2070 | -
rxn01306_c: 2-Dehydro-3-Deoxy-D-Pentonate Glycolaldehyde-Lyase (Pyruvate-Forming) | 2-Dehydro-3-deoxy-D-xylonate ⇌ Pyruvate + Glycolaldehyde | cytosol | 4.1.2.28 | cdc:CD196_2789 or lrs:PX52LOC_00995 | -